# Mismatch repair - Buchnera aphidicola APS (Acyrthosiphon pisum)
KEGG pathway buc03430
Organism: Buchnera aphidicola APS (Acyrthosiphon pisum) (Prokaryotes > Bacteria > Enterobacteria > Buchnera)
Genes are placed on KEGG's reference pathway by orthology. The organism may not use every step.
Class: Genetic Information Processing > Replication and repair

Genes
* mutS (BU429): DNA mismatch repair protein mutS [K03555]
* mutL (BU570): DNA mismatch repair protein mutL [K03572]
* sbcB (BU555): exodeoxyribonuclease I [K01141; EC 3.1.11.1]
* ssb (BU545): single-strand binding protein [K03111]
* dnaE (BU238): DNA polymerase III alpha chain [K02337; EC 2.7.7.7]
* dnaN (BU011): DNA polymerase III beta chain [K02338; EC 2.7.7.7]
* dnaX (BU481): DNA polymerase III subunits gamma and tau [K02343; EC 2.7.7.7]
* holA (BU445): DNA polymerase III delta subunit [K02340; EC 2.7.7.7]
* holB (BU354): DNA polymerase III delta' subunit [K02341; EC 2.7.7.7]
* dnaQ (BU248): DNA polymerase III epsilon chain [K02342; EC 2.7.7.7]
* lig (BU067): DNA ligase (NAD+) [K01972; EC 6.5.1.2]
